iIA409_La_W_Cu_mxalafor_bd (mkulyashov/20ZR_CS_GSM_model_mSystems), a genome-scale metabolic model of an organism or community that the file does not name: subsystems with one or two reactions
The model file names no subsystems; reactions are grouped by the subsystem or pathway that their identifiers have in BiGG, VMH, KEGG or MetaCyc, so a group may be only a fragment of its pathway.

Pyruvate metabolism
- ADP + acetylphosphate → ATP + acetate in the cytosol. acetate kinase (EC 2.7.2.1, 2.7.2.15), encoded by MEALZ_2853.
- CoA + acetylphosphate ⇌ phosphate + acetyl-CoA in the cytosol. phosphotransacetylase (EC 2.3.1.8), encoded by MEALZ_2342.

Methane metabolism
- NAD+ + formate → NADH + CO2 in the cytosol. formate dehydrogenase (EC 1.2.1.2), encoded by (MEALZ_0215 and MEALZ_0216 and MEALZ_0217) or (MEALZ_1882 and MEALZ_1883). Closed in the default model.

Central Metabolism
- H+ + AMP + diphosphate + phosphoenolpyruvate → phosphate + ATP + pyruvate in the cytosol. pyruvate phosphate dikinase (EC 2.7.9.1), encoded by MEALZ_1703. Closed in the default model.

Glutamate metabolism;Nitrogen metabolism
- 2 H+ + NADPH + ammonia + 2-oxoglutarate → H2O + NADP+ + L-glutamate in the cytosol. glutamate synthase (EC 1.4.1.14), encoded by MEALZ_2968.

Glycine, serine and threonine metabolism;Lysine biosynthesis
- H+ + NADPH + L-aspartyl-4-phosphate → phosphate + NADP+ + L-aspartate-semialdehyde in the cytosol. aspartate-semialdehyde dehydrogenase (EC 1.2.1.11), encoded by MEALZ_3526.
- H+ + NADH + L-aspartate-semialdehyde → NAD+ + L-homoserine in the cytosol. homoserine dehydrogenase (EC 1.1.1.3), encoded by MEALZ_1561.

Amino Acid Metabolism
- L-glutamate + N-acetyl-L-ornithine → N-acetyl-L-glutamate + L-ornithine in the cytosol. ornithine transacetylase (EC 2.3.1.35), encoded by MEALZ_0461.
- H2O + acetyl-CoA + 2-oxoglutarate → H+ + CoA + (R)-homocitrate in the cytosol. homocitrate synthase, encoded by MEALZ_1360 or MEALZ_3024.

Pyrimidine metabolism
- H+ + N-carbamoyl-L-aspartate → H2O + dihydro-L-orotate in the cytosol. dihydroorotase (EC 3.5.2.3), encoded by MEALZ_2237 or MEALZ_3887.

Biosynthesis of unsaturated fatty acids
- acetyl-CoA + a malonyl-[acp] → CoA + CO2 + an acetoacetyl-[acp] in the cytosol. 3-oxoacyl-coa synthase (EC 2.3.1.199), encoded by MEALZ_2025 or MEALZ_2029 or MEALZ_2623.

Glycerophospholipid metabolism
- palmitoyl-CoA + sn-glycerol-3-phosphate → CoA + 1-palmitoylglycerol 3-phosphate in the cytosol. glycerol 3 phosphate o acyltransferase (n-C16:0) (EC 2.3.1.15), no gene assigned.

Starch and sucrose metabolism
- ATP + beta-D-fructofuranose ⇌ H+ + ADP + D-fructose 6-phosphate in the cytosol. atp:d-fructose 6-phosphotransferase (EC 2.7.1.1, 2.7.1.4), encoded by MEALZ_0616.

Photosynthesis
- 3 H+ + NADPH + 2 an oxidized ferredoxin → NADP+ + 2 a reduced ferredoxin in the cytosol. ferredoxin-nadp+ reductase (EC 1.18.1.2), encoded by MEALZ_3933.

Cholesterol metabolism
- isopentenyl diphosphate + geranyl diphosphate → diphosphate + (2E,6E)-farnesyl diphosphate in the cytosol. farnesyltranstransferase (EC 2.5.1.29), encoded by MEALZ_3090.
- oxygen + H+ + NADPH + squalene → H2O + NADP+ + (3S)-2,3-epoxy-2,3-dihydrosqualene in the cytosol. squalene monooxygenase (EC 1.14.13.132, 1.14.14.17, 1.14.99.7), encoded by MEALZ_0767.

Sterol Metabolism
- H+ + NADH + 2 (2E,6E)-farnesyl diphosphate → NAD+ + 2 diphosphate + squalene in the cytosol. squalene synthase (EC 2.5.1.21), encoded by MEALZ_3096.
- (3S)-2,3-epoxy-2,3-dihydrosqualene → lanosterol in the cytosol. lanosterol synthase (EC 5.4.99.7), no gene assigned.

Murein Recycling
- ATP + UDP-N-acetylmuramoyl-L-alanyl-D-glutamate + meso-diaminopimelate → H+ + ADP + phosphate + UDP-N-acetylmuramoyl-L-alanyl-D-glutamyl-meso-2,6-diaminopimelate in the cytosol. udp-n-acetylmuramoylalanyl-d-glutamate--2, 6-diaminopimelate ligase, encoded by MEALZ_3606.

Nucleotides
- H+ + ATP + sulfate → diphosphate + adenosine 5'-phosphosulfate in the cytosol. sulfate adenylyltransferase (EC 2.7.7.4), encoded by MEALZ_2865.

Oxidative Phosphorylation
- H+ + NADPH + an oxidized thioredoxin → NADP+ + a reduced thioredoxin in the cytosol. thioredoxin reductase (nadph) (EC 1.6.4.5, 1.8.1.9), encoded by MEALZ_0835 or MEALZ_3205.
- NAD+ + NADPH ⇌ NADH + NADP+ in the cytosol. nad(p) transhydrogenase (EC 1.6.1.1, 1.6.1.2, 1.6.1.3), encoded by MEALZ_2648 and MEALZ_2649.

Glutamate metabolism;Glutathione metabolism
- ATP + L-glutamate + L-cysteine → H+ + ADP + phosphate + L-gamma-glutamylcysteine in the cytosol. glutamate--cysteine ligase (EC 6.3.2.2), encoded by MEALZ_2785.

Glutamate metabolism
- NADP+ + 2 L-glutamate ⇌ H+ + NADPH + 2-oxoglutarate + L-glutamine in the cytosol. glutamate synthase (nadph) (EC 1.4.1.13), encoded by MEALZ_2968.

Membrane Lipid Metabolism
- ATP + acetyl-CoA + bicarbonate → H+ + ADP + phosphate + malonyl-CoA in the cytosol. acetyl-coa carboxylase (EC 6.4.1.2), encoded by MEALZ_1485 and MEALZ_2297 and MEALZ_3462.
- H+ + malonyl-CoA + a holo-[acyl-carrier protein] → CoA + a malonyl-[acp] in the cytosol. malonyl-coa-acp transacylase (EC 2.3.1.-, 2.3.1.0, 2.3.1.39), encoded by MEALZ_2028.

Purine metabolism (De novo)
- ATP + 5-phosphoribosyl-N-formylglycineamidine → H+ + ADP + phosphate + 5-amino-1-(5-phospho-D-ribosyl)imidazole in the cytosol. phosphoribosylformylglycinamidine cyclo-ligase (EC 6.3.3.1), encoded by MEALZ_3417.

Amino acids and related molecules
- L-glutamate + imidazole acetol-phosphate → 2-oxoglutarate + L-histidinol-phosphate in the cytosol. histidinol phosphate transaminase (EC 2.6.1.9), encoded by MEALZ_0635 or MEALZ_2497.

Folate biosynthesis
- 7,8-dihydro-D-neopterin → glycolaldehyde + 6-hydroxymethyl-7,8-dihydropterin in the cytosol. dihydroneopterin aldolase, encoded by MEALZ_0086.

Lysine metabolism
- H2O + cis-homoaconitate → homoisocitrate in the cytosol. homoaconitate hydratase, no gene assigned.
- L-glutamate + 2-oxoadipate → 2-oxoglutarate + L-2-aminoadipate in the cytosol. aminoadipate aminotransferase (EC 2.6.1.39), no gene assigned.

Lysine biosynthesis
- NAD+ + homoisocitrate → NADH + CO2 + 2-oxoadipate in the cytosol. homoisocitrate dehydrogenase, no gene assigned.

NAD Metabolism
- H2O + ATP + L-glutamine + nicotinate adenine dinucleotide → H+ + NAD+ + AMP + diphosphate + L-glutamate in the cytosol. nad synthase (glutamine-hydrolysing) (EC 6.3.5.1), encoded by MEALZ_0876.

Porphyrin and chlorophyll metabolism
- 3 oxygen + protoporphyrinogen IX → 3 hydrogen peroxide + protoporphyrin IX in the cytosol. protoporphyrinogen oxidase (EC 1.3.3.4), encoded by MEALZ_3071.

ROS Detoxification
- 2 hydrogen peroxide → oxygen + 2 H2O in the cytosol. catalase (EC 1.11.1.21, 1.11.1.6), encoded by MEALZ_2565.

Fatty Acid Metabolism
- AMP + diphosphate + a myristoyl-[acp] → ATP + a holo-[acyl-carrier protein] + myristate in the cytosol. long-chain-fatty-acid-acp ligase (n-C14:0) (EC 6.2.1.20), encoded by MEALZ_2830.

TCA cycle
- H2O + ATP + CO2 + pyruvate → 2 H+ + ADP + phosphate + oxaloacetate in the cytosol. pyruvate carboxylase (EC 6.4.1.1), encoded by (MEALZ_2339 and MEALZ_2340) or (MEALZ_0543 and MEALZ_0544).

Transport, extracellular
- 2 H+ + 5 phosphate + ATP ⇌ 2 H2O + ADP + 3 diphosphate in the cytosol. atp synthase (EC 3.6.1.15, 3.6.1.3, 3.6.1.5), no gene assigned.

Energy Metabolism
- H+ + NADH + an oxidized electron acceptor ⇌ NAD+ + a reduced electron acceptor in the cytosol. nadh dehydrogenase, encoded by MEALZ_0375 or MEALZ_1287.